Omega-6 fatty acid metabolism in Homo sapiens
Subsystem of blankName (saracardoso/Metabolic_Models), a genome-scale metabolic model of Homo sapiens. It holds 39 reactions and 38 genes.

1. MAR02368, EC 1.14.19.3
   H+ + linoleoyl-CoA + NADPH + O2 -> gamma-linolenoyl-CoA + 2 H2O + NADP+  (cytosol)
   Genes: FADS2 or FADS1 or FADS3
   KEGG R03814; MetaNetX MNXR108447

2. MAR02371, EC 2.3.1.199
   gamma-linolenoyl-CoA + H+ + malonyl-CoA -> 3-oxo-dihomo-gamma-linolenoyl-CoA + CO2 + CoA  (cytosol)
   Genes: ELOVL5 or ELOVL1 or ELOVL4 or ELOVL3 or ELOVL7 or ELOVL6 or ELOVL2
   Evidence: PMID 10970790, 10970790
   MetaNetX MNXR103788

3. MAR02374
   3-oxo-dihomo-gamma-linolenoyl-CoA + H+ + NADPH -> 3(S)-hydroxy-dihomo-gamma-linolenoyl-CoA + NADP+  (cytosol)

4. MAR02376
   3(S)-hydroxy-dihomo-gamma-linolenoyl-CoA -> H2O + trans-2-cis,cis,cis-8,11,14-eicosatetraenoyl-CoA  (cytosol)

5. MAR02378, EC 1.3.1.93
   H+ + NADPH + trans-2-cis,cis,cis-8,11,14-eicosatetraenoyl-CoA -> dihomo-gamma-linolenoyl-CoA + NADP+  (cytosol)
   Genes: TECR or TECRL
   Evidence: PMID 10970790, 10970790
   MetaNetX MNXR103789

6. MAR02380, EC 1.14.19.-
   dihomo-gamma-linolenoyl-CoA + H+ + NADPH + O2 -> arachidonyl-CoA + 2 H2O + NADP+  (cytosol)
   Genes: FADS2 or FADS1 or FADS3

7. MAR02383, EC 2.3.1.199
   arachidonyl-CoA + H+ + malonyl-CoA -> 3-oxo-docosa-7,10,13,16-all-cis-tetraenoyl-CoA + CO2 + CoA  (cytosol)
   Genes: ELOVL5 or ELOVL1 or ELOVL4 or ELOVL3 or ELOVL7 or ELOVL6 or ELOVL2
   Evidence: PMID 10970790, 10970790
   MetaNetX MNXR103807, MNXR119827 Closed in the default model.

8. MAR02387, EC 1.1.1.330
   3-oxo-docosa-7,10,13,16-all-cis-tetraenoyl-CoA + H+ + NADPH -> 3(S)-hydroxy-docosa-7,10,13,16-all-cis-tetraenoyl-CoA + NADP+  (cytosol)
   Genes: HSD17B12
   Evidence: PMID 10970790, 10970790
   MetaNetX MNXR103808 Closed in the default model.

9. MAR02389, EC 4.2.1.134
   3(S)-hydroxy-docosa-7,10,13,16-all-cis-tetraenoyl-CoA -> (2E,7Z,10Z,13Z,16Z)-docosapentaenoyl-CoA + H2O  (cytosol)
   Genes: HACD3 or HIGD2A or HACD1 or HACD4 or HACD2
   Evidence: PMID 10970790, 10970790
   MetaNetX MNXR103809 Closed in the default model.

10. MAR02391
   (2E,7Z,10Z,13Z,16Z)-docosapentaenoyl-CoA + H+ + NADPH -> (7Z,10Z,13Z,16Z)-docosatetraenoyl-CoA + NADP+  (cytosol)
   Rhea 39332, 39331 Closed in the default model.

11. MAR02393
   (7Z,10Z,13Z,16Z)-docosatetraenoyl-CoA + H+ + NADPH + O2 -> (4Z,7Z,10Z,13Z,16Z)-docosapentaenoyl-CoA + 2 H2O + NADP+  (cytosol) Closed in the default model.

12. MAR02395, EC 2.3.1.199
   (7Z,10Z,13Z,16Z)-docosatetraenoyl-CoA + H+ + malonyl-CoA -> 3-oxo-tetracosa-9,12,15,18-all-cis-tetraenoyl-CoA + CO2 + CoA  (cytosol)
   Genes: ELOVL5 or ELOVL1 or ELOVL4 or ELOVL3 or ELOVL7 or ELOVL6 or ELOVL2

13. MAR02397, EC 1.1.1.330
   3-oxo-tetracosa-9,12,15,18-all-cis-tetraenoyl-CoA + H+ + NADPH -> 3(S)-hydroxy-tetracosa-12,15,18,21-all-cis-tetraenoyl-CoA + NADP+  (cytosol)
   Genes: HSD17B12
   Evidence: PMID 10970790, 10970790
   MetaNetX MNXR103810

14. MAR02399, EC 4.2.1.134
   3(S)-hydroxy-tetracosa-12,15,18,21-all-cis-tetraenoyl-CoA -> 2-trans-9,12,15,18-all-cis-tetracosapentaenoyl-CoA + H2O  (cytosol)
   Genes: HACD3 or HIGD2A or HACD1 or HACD4 or HACD2
   Evidence: PMID 10970790, 10970790
   MetaNetX MNXR103811

15. MAR02401, EC 1.3.1.93
   2-trans-9,12,15,18-all-cis-tetracosapentaenoyl-CoA + H+ + NADPH -> (9Z,12Z,15Z,18Z)-tetracosatetraenoyl-CoA + NADP+  (cytosol)
   Genes: TECR or TECRL
   Evidence: PMID 10970790, 10970790
   MetaNetX MNXR103806

16. MAR02403
   (9Z,12Z,15Z,18Z)-tetracosatetraenoyl-CoA + H+ + NADPH + O2 -> (6Z,9Z,12Z,15Z,18Z)-tetracosapentaenoyl-CoA + 2 H2O + NADP+  (cytosol)

17. MAR02415, EC 2.3.1.199
   dihomo-gamma-linolenoyl-CoA + H+ + malonyl-CoA -> 3-oxo-docosa-cis,cis,cis-10,13,16-trienoyl-CoA + CO2 + CoA  (cytosol)
   Genes: ELOVL5 or ELOVL1 or ELOVL4 or ELOVL3 or ELOVL7 or ELOVL6 or ELOVL2
   Evidence: PMID 10970790, 10970790
   MetaNetX MNXR103816

18. MAR02417, EC 1.1.1.330
   3-oxo-docosa-cis,cis,cis-10,13,16-trienoyl-CoA + H+ + NADPH -> 3(S)-hydroxy-10,13,16-all-cis-docosatrienoyl-CoA + NADP+  (cytosol)
   Genes: HSD17B12
   Evidence: PMID 10970790, 10970790
   MetaNetX MNXR103817

19. MAR02419, EC 4.2.1.134
   3(S)-hydroxy-10,13,16-all-cis-docosatrienoyl-CoA -> H2O + trans,cis,cis,cis-2,10,13,16-docosatetraenoyl-CoA  (cytosol)
   Genes: HACD3 or HIGD2A or HACD1 or HACD4 or HACD2
   Evidence: PMID 10970790, 10970790
   MetaNetX MNXR103818

20. MAR02421, EC 1.3.1.93
   H+ + NADPH + trans,cis,cis,cis-2,10,13,16-docosatetraenoyl-CoA -> 10,13,16-docosatrienoyl-CoA + NADP+  (cytosol)
   Genes: TECR or TECRL
   Evidence: PMID 10970790, 10970790
   MetaNetX MNXR103819

21. MAR02408, EC 1.3.3.6
   (6Z,9Z,12Z,15Z,18Z)-tetracosapentaenoyl-CoA + O2 -> H2O2 + trans-2-all-cis-6,9,12,15,18-tetracosahexaenoyl-CoA  (peroxisome)
   Genes: ACOX3 or ACOX1
   Evidence: PMID 11734209, 11734209

22. MAR02409, EC 4.2.1.17
   H2O + trans-2-all-cis-6,9,12,15,18-tetracosahexaenoyl-CoA -> 3(S)-hydroxy-tetracosa-6,9,12,15,18-all-cis-pentaenoyl-CoA  (peroxisome)
   Genes: HADHA and EHHADH and ECI1 and ECI2
   Evidence: PMID 11734209, 11734209

23. MAR02410, EC 1.1.1.35, 1.1.1.211
   3(S)-hydroxy-tetracosa-6,9,12,15,18-all-cis-pentaenoyl-CoA + NAD+ -> 3-oxo-all-cis-6,9,12,15,18-tetracosapentaenoyl-CoA + H+ + NADH  (peroxisome)
   Genes: ACAA1 and EHHADH and HSD17B4
   Evidence: PMID 11734209, 11734209

24. MAR02411, EC 2.3.1.16
   3-oxo-all-cis-6,9,12,15,18-tetracosapentaenoyl-CoA + CoA -> (4Z,7Z,10Z,13Z,16Z)-docosapentaenoyl-CoA + acetyl-CoA  (peroxisome)
   Genes: ACAA1 and MYO5B
   Evidence: PMID 11734209, 11734209
   KEGG R07953

25. MAR02423, EC 2.3.1.199
   H+ + linoleoyl-CoA + malonyl-CoA -> 3-oxoeicosa-cis,cis-11,14-dienoyl-CoA + CO2 + CoA  (cytosol)
   Genes: ELOVL5 or ELOVL1 or ELOVL4 or ELOVL3 or ELOVL7 or ELOVL6 or ELOVL2
   Evidence: PMID 10970790, 10970790
   MetaNetX MNXR103812

26. MAR02426, EC 1.1.1.330
   3-oxoeicosa-cis,cis-11,14-dienoyl-CoA + H+ + NADPH -> (3S)-hydroxy-eicosa-cis,cis-11,14-dienoyl-CoA + NADP+  (cytosol)
   Genes: HSD17B12
   Evidence: PMID 10970790, 10970790
   MetaNetX MNXR103813

27. MAR02428, EC 4.2.1.134
   (3S)-hydroxy-eicosa-cis,cis-11,14-dienoyl-CoA -> H2O + trans,cis,cis-2,11,14-eicosatrienoyl-CoA  (cytosol)
   Genes: HACD3 or HIGD2A or HACD1 or HACD4 or HACD2
   Evidence: PMID 10970790, 10970790
   MetaNetX MNXR103814

28. MAR02430, EC 1.3.1.93
   H+ + NADPH + trans,cis,cis-2,11,14-eicosatrienoyl-CoA -> (11Z,14Z)-eicosadienoyl-CoA + NADP+  (cytosol)
   Genes: TECR or TECRL
   Evidence: PMID 10970790, 10970790
   MetaNetX MNXR103815

29. MAR02433, EC 2.3.1.199
   (11Z,14Z)-eicosadienoyl-CoA + H+ + malonyl-CoA -> 3-oxodocasa-cis,cis-13,16-dienoyl-CoA + CO2 + CoA  (cytosol)
   Genes: ELOVL5 or ELOVL1 or ELOVL4 or ELOVL3 or ELOVL7 or ELOVL6 or ELOVL2
   Evidence: PMID 10970790, 10970790
   MetaNetX MNXR103812

30. MAR02434, EC 1.1.1.330
   3-oxodocasa-cis,cis-13,16-dienoyl-CoA + H+ + NADPH -> (3S)-hydroxy-docasa-cis,cis-13,16-dienoyl-CoA + NADP+  (cytosol)
   Genes: HSD17B12
   Evidence: PMID 10970790, 10970790
   MetaNetX MNXR103813

31. MAR02435, EC 4.2.1.134
   (3S)-hydroxy-docasa-cis,cis-13,16-dienoyl-CoA -> H2O + trans,cis,cis-2,13,16-docasatrienoyl-CoA  (cytosol)
   Genes: HACD3 or HIGD2A or HACD1 or HACD4 or HACD2
   Evidence: PMID 10970790, 10970790
   MetaNetX MNXR103814

32. MAR02436, EC 1.3.1.93
   H+ + NADPH + trans,cis,cis-2,13,16-docasatrienoyl-CoA -> (13Z,16Z)-docosadienoyl-CoA + NADP+  (cytosol)
   Genes: TECR or TECRL
   Evidence: PMID 10970790, 10970790
   MetaNetX MNXR103815

33. MAR03452, EC 1.3.8.7, 1.3.8.8, 1.3.8.9, 1.3.99.-
   FAD + gamma-linolenoyl-CoA -> (2E,6Z,9Z,12Z)-octadecatetraenoyl-CoA + FADH2  (mitochondria)
   Genes: ACADVL or ACADL or ACADM or ACAD9
   Evidence: PMID 10407780, 7775433

34. MAR03453, EC 4.2.1.17
   (2E,6Z,9Z,12Z)-octadecatetraenoyl-CoA + H2O -> 3(S)-hydroxy-(6Z,9Z,12Z)-octadecatrienoyl-CoA  (mitochondria)
   Genes: HADHA and EHHADH and ECHS1
   Evidence: PMID 10407780, 7775433

35. MAR03454, EC 1.1.1.35, 1.1.1.211
   3(S)-hydroxy-(6Z,9Z,12Z)-octadecatrienoyl-CoA + NAD+ <-> 3-oxo-(6Z,9Z,12Z)-octadecatrienoyl-CoA + H+ + NADH  (mitochondria)
   Genes: HSD17B10 and HADHA and HADH
   Evidence: PMID 10407780, 7775433

36. MAR03455, EC 2.3.1.16, 1.1.1.211
   (4Z,7Z,10Z)-hexadecatrienoyl-CoA + acetyl-CoA <-> 3-oxo-(6Z,9Z,12Z)-octadecatrienoyl-CoA + CoA  (mitochondria)
   Genes: HADHA and HADHB and ACAA2
   Evidence: PMID 10407780, 7775433

37. MAR03456, EC 1.3.8.7, 1.3.8.8, 1.3.8.9, 1.3.99.-
   (4Z,7Z,10Z)-hexadecatrienoyl-CoA + O2 -> (2E,4Z,7Z,10Z)-hexadecatetraenoyl-CoA + H2O2  (mitochondria)
   Genes: ACADVL or ACADL or ACADM or ACAD9
   Evidence: PMID 10407780, 7775433

38. MAR03457, EC 1.3.1.34
   (2E,4Z,7Z,10Z)-hexadecatetraenoyl-CoA + H+ + NADPH <-> (3Z,7Z,10Z)-hexadecatrienoyl-CoA + NADP+  (mitochondria)
   Genes: DECR1 or DECR2
   Evidence: PMID 10407780, 7775433

39. MAR03458, EC 5.3.3.8
   (3Z,7Z,10Z)-hexadecatrienoyl-CoA -> trans,cis,cis-2,7,10-hexadecatrienoyl-CoA  (mitochondria)
   Genes: ECI1 or ECI2
   Evidence: PMID 10407780, 7775433

Genes: FADS2, FADS1, FADS3, ELOVL5, ELOVL1, ELOVL4, ELOVL3, ELOVL7, ELOVL6, ELOVL2, TECR, TECRL, HSD17B12, HACD3, HIGD2A, HACD1, HACD4, HACD2, ACOX3, ACOX1, HADHA, EHHADH, ECI1, ECI2, ACAA1, HSD17B4, MYO5B, ACADVL, ACADL, ACADM, ACAD9, ECHS1, HSD17B10, HADH, HADHB, ACAA2, DECR1, DECR2